2121.6 (emmamglass/ProbioticsAndWomensHealth), a genome-scale metabolic model of Metamycoplasma orale: subsystems with one or two reactions
The model file names no subsystems; reactions are grouped by the subsystem or pathway that their identifiers have in BiGG, VMH, KEGG or MetaCyc, so a group may be only a fragment of its pathway.
The model names genes by KEGG entries, such as mhyv:MHSN_00560. These are probably homologs, not this organism's own genes.

- H2O + R-S-Cysteinylglycine <-> Glycine + R-S-Alanine in the cytosol. Cytosol Aminopeptidase (EC 3.4.11.1, 3.4.11.2, 3.4.11.23), encoded by mhyv:MHSN_00560 or mhyv:MHSN_00555.
- Cys-Gly + H2O <-> L-Cysteine + Glycine in the cytosol. L-cysteinylglycine dipeptidase (EC 3.4.11.1, 3.4.11.2, 3.4.11.23), encoded by mhyv:MHSN_00560 or mhyv:MHSN_00555.
Subsystem: Glutathione metabolism

- 2-Hydroxybutyrate + NAD <-> 2-Oxobutyrate + NADH + H+ in the cytosol. 2-Hydroxybutyrate:NAD+ oxidoreductase (EC 1.1.1.27), encoded by mhyv:MHSN_00345.
- Propionate + ATP <-> Propionyl phosphate + ADP in the cytosol. ATP:propanoate phosphotransferase (EC 2.7.2.1, 2.7.2.15), encoded by mhyv:MHSN_01555.
Subsystem: Propanoate metabolism

- N-Cyclohexylformamide + H+ <-> Cyclohexyl isocyanide + H2O in the cytosol. N-cyclohexylformamide hydro-lyase (EC 4.2.1.103), encoded by vgo:GJW-30_1_00522.
Subsystem: Caprolactam degradation

- Chitobiose + H2O <-> 2 N-Acetyl-beta-D-glucosamine in the cytosol. chitobiose N-acetylglucosaminohydrolase (EC 3.2.1.52), encoded by mcd:MCRO_0713.
Subsystem: Amino sugar and nucleotide sugar metabolism

- GM2 + H2O <-> N-Acetyl-beta-D-galactosamine + GM3 in the cytosol. N-Acetyl-D-galactosaminyl-(N-acetylneuraminyl)-D-galactosyl-D- glucosylceramide N-acetylhexosaminohydrolase (EC 3.2.1.52), encoded by mcd:MCRO_0713.
Subsystem: Glycosphingolipid biosynthesis - ganglio series

- L-Glutamine + Glu-tRNA(Gln) + H2O + ATP <-> L-Glutamate + Gln-tRNA(Gln) + ADP + Phosphate + H+ in the cytosol. Glu-Trna(Gln):L-Glutamine Amido-Ligase(Adp-Forming) (EC 6.3.5.7), encoded by mhyv:MHSN_03000 or mho:MHO_0430 or mhyv:MHSN_02995.
- Asn-tRNA(Asn) + ADP + Phosphate + L-Glutamate + 2 H+ <-> Asp-tRNA(Asn) + H2O + ATP + L-Glutamine in the cytosol. Asp-tRNA(Asn):L-glutamine amido-ligase (ADP-forming) (EC 6.3.5.6), encoded by mhyv:MHSN_03000 or mho:MHO_0430 or mhyv:MHSN_02995.
Subsystem: Aminoacyl-tRNA biosynthesis

- Sucrose + H2O <-> D-Fructose + ALPHA-D-GLUCOSE in the cytosol. Sucrose Alpha-Glucohydrolase (EC 3.2.1.10, 3.2.1.20, 3.2.1.26), encoded by marg:MARG145_0096.
- beta-Lactose + H2O <-> beta D-Galactose + ALPHA-D-GLUCOSE in the cytosol. Lactose galactohydrolase (EC 3.2.1.108), encoded by pro:HMPREF0669_00475.
Subsystem: Galactose metabolism

- Maltose + H2O <-> 2 ALPHA-D-GLUCOSE in the cytosol. maltose glucohydrolase (EC 3.2.1.20), encoded by marg:MARG145_0096.
- H2O + Sucrose <-> FRUCTOSE + ALPHA-D-GLUCOSE in the cytosol. R06088 (EC 3.2.1.20, 3.2.1.26, 3.2.1.48), encoded by marg:MARG145_0096.
Subsystem: Starch and sucrose metabolism

- Molybdate + 5'-O-{[({[(5aR,8R,9aR)-2-amino-4-oxo-6-sulfanyl-7-sulfido-3,5,5a,8,9a,10-hexahydro-4H-pyrano[3,2-g]pteridin-8-yl]methoxy}phosphinato)oxy]phosphinato}adenosine + H+ <-> Mo-molybdopterin + H2O + AMP in the cytosol. Adenylyl-Molybdopterin:Molybdate Molybdate Transferase (Amp-Forming) (EC 2.10.1.1), encoded by iva:Isova_2221 or aai:AARI_04680.
Subsystem: molybdenum cofactor biosynthesis

- D-Allose 6-phosphate <-> Allulose 6-phosphate in the cytosol. D-Allose-6-Phosphate Aldose-Ketose-Isomerase (EC 5.3.1.-), encoded by mhyv:MHSN_00850.
- D-fructose-1-phosphate <-> D-Glyceraldehyde + Glycerone-phosphate in the cytosol. D-Fructose 1-phosphate D-glyceraldehyde-3-phosphate-lyase (EC 4.1.2.13), encoded by mhn:MHP168_014 or mpho:DA803_01295.
Subsystem: Fructose and mannose metabolism

- 1,2-Diacyl-sn-glycerol + ATP <-> 1,2-diacyl-sn-glycerol 3-phosphate + ADP + H+ in the cytosol. ATP:1,2-diacylglycerol 3-phosphotransferase (EC 2.7.1.107), encoded by apr:Apre_0330 or mphc:DMC14_000040.
- Glycerol + NAD <-> D-Glyceraldehyde + NADH + H+ in the cytosol. Glycerol:NAD+ oxidoreductase (EC 1.1.1.-, 1.1.1.1, 1.1.1.21), no gene assigned.
Subsystem: Glycerolipid metabolism

- Co2+ + Sirohydrochlorin <-> Cobalt-precorrin 2 + 2 H+ in the cytosol. Anaerobic Cobalt Chelatase (EC 4.99.1.3), encoded by kal:KALB_1452.
- Cobalt-precorrin 5B + S-Adenosyl-L-methionine <-> Cobalt-precorrin 6 + S-Adenosyl-homocysteine + H+ in the cytosol. S-Adenosyl-L-Methionine:Cobalt-Precorrin-5B (C1)-Methyltransferase (EC 2.1.1.195), encoded by pth:PTH_0951 or fpra:CG447_11805 or fpa:FPR_29210.
Subsystem: Porphyrin and chlorophyll metabolism

- Acetate + ATP <-> Acetylphosphate + ADP in the cytosol. Acetate Kinase (Ec:2.7.2.1) (EC 2.7.2.15), encoded by mhyv:MHSN_01555.
Subsystem: Taurine and hypotaurine metabolism

- Glyceraldehyde3-phosphate + Glycerone-phosphate <-> D-fructose-1,6-bisphosphate in the cytosol. Fructose-Bisphosphate Aldolase, Putative (EC 4.1.2.13), encoded by mhn:MHP168_014 or mpho:DA803_01295.
- H4MPT + L-Serine <-> 5,10-Methylenetetrahydromethanopterin + H2O + Glycine in the cytosol. 5,10-methylenetetrahydromethanopterin:glycine hydroxymethyltransferase (EC 2.1.2.-, 2.1.2.1), encoded by mclo:DK849_00410.
Subsystem: Methane metabolism

- H2O + 3-phosphoadenylylsulfate -> Phosphate + APS in the cytosol. 3'-Phospho-5'-Adenylyl Sulfate 3'-Phosphohydrolase (EC 3.1.3.7), encoded by hcr:X271_00370 or mat:MARTH_orf830 or marg:MARG145_0583.
Subsystem: Sulfur metabolism

- 2-Oxoglutarate + L-Tyrosine <-> p-hydroxyphenylpyruvate + L-Glutamate in the cytosol. Tyrosine Transaminase (EC 2.6.1.1, 2.6.1.5, 2.6.1.57), encoded by mdv:C5Q96_00430.
- mql7 + NADH + H+ <-> Menaquinol + NAD in the cytosol. Nadh:Menaquinone Oxidoreductase (EC 1.6.5.2), encoded by marg:MARG145_0008 or carg:RSJ17_16830.
Subsystem: Ubiquinone and other terpenoid-quinone biosynthesis

- Phenylpyruvate + L-Glutamate <-> L-Phenylalanine + 2-Oxoglutarate in the cytosol. Phenylalanine Transaminase (EC 2.6.1.1, 2.6.1.5, 2.6.1.57), encoded by mdv:C5Q96_00430.
- (3S)-3-Hydroxyadipyl-CoA <-> 5-Carboxy-2-pentenoyl-CoA + H2O in the cytosol. 2,3-Dehydroadipyl-Coa Hydratase (EC 4.2.1.17), encoded by dex:HWD60_13890.
Subsystem: Phenylalanine metabolism

- Oxaloacetate + Pretyrosine <-> L-Aspartate + Prephenate in the cytosol. L-arogenate:2-oxoglutarate aminotransferase (EC 2.6.1.57, 2.6.1.78), encoded by mdv:C5Q96_00430.
- Anthranilate + PRPP -> N-5-phosphoribosyl-anthranilate + PPi + H+ in the cytosol. ANPRT (EC 2.4.2.18), encoded by daa:AKL17_1428.
Subsystem: Phenylalanine, tyrosine and tryptophan biosynthesis

- Aminofructose 6-phosphate + ribose-5-phosphate <-> Iminoerythrose 4-phosphate + Sedoheptulose7-phosphate in the cytosol. 1-deoxy-1-imino-D-erythrose 4-phosphate synthase (EC 2.2.1.1), encoded by mgb:VO56_01340 or mhyv:MHSN_02650.
Subsystem: Biosynthesis of ansamycins

- 3-Ketolactose + H2O <-> beta-D-Glucose + 3-Keto-beta-D-galactose in the cytosol. 3-Ketolactose Hydrolase (EC 3.2.1.23), encoded by pro:HMPREF0669_00475.
Subsystem: lactose degradation II

- LacCer + H2O <-> alpha-D-Galactose + Glucocerebroside in the cytosol. R06099 (EC 3.2.1.23), encoded by pro:HMPREF0669_00475.
Subsystem: Sphingolipid metabolism

- UDP-N-acetylmuramoyl-L-alanyl-D-glutamyl-L-lysine + ATP + Ala-Ala <-> UDP-N-acetylmuramoyl-L-alanyl-D-glutamyl-L-lysyl-D-alanyl-D-alanine + ADP + Phosphate + H+ in the cytosol. Udp-N-Acetylmuramoyl-L-Alanyl-D-Glutamyl-L-Lysine:Alanyl-D-Alanine Ligase (Adp-Forming) (EC 6.3.2.10), encoded by slac:SKTS_14590.
Subsystem: Peptidoglycan biosynthesis

- Ornithine <-> D-Ornithine in the cytosol. Ornithine Racemase (EC 5.1.1.10, 5.1.1.12, 5.1.1.9), encoded by mhom:MLBD4_01445.
Subsystem: D-Arginine and D-ornithine metabolism

- FAD + H+ + Glutaryl-CoA <-> CO2 + Crotonyl-CoA + FADH2 in the cytosol. Glutaryl-CoA:(acceptor) 2,3-oxidoreductase (decarboxylating) (EC 1.3.99.7), no gene assigned.
- Crotonyl-CoA + H2O <-> (S)-3-Hydroxybutyryl-CoA in the cytosol. Probable Enoyl-Coa Hydratase/Isomerase (EC 4.2.1.-, 4.2.1.17, 4.2.1.55), encoded by dex:HWD60_13890.
Subsystem: Fatty Acid Degradation

- 3-Hydroxypropanoyl-CoA <-> Acrylyl-CoA + H2O in the cytosol. 3-Hydroxypropionyl-CoA hydro-lyase (EC 4.2.1.116, 4.2.1.17), encoded by dex:HWD60_13890.
Subsystem: beta-Alanine metabolism

- 3-Hydroxybutanoyl-CoA <-> H2O + Crotonyl-CoA in the cytosol. Atech2 (EC 4.2.1.119, 4.2.1.17, 4.2.1.55), encoded by dex:HWD60_13890.
Subsystem: unsaturated, even numbered fatty acid beta-oxidation

- Carbamate + ATP <-> ADP + Carbamoylphosphate in the cytosol. ATP:carbamate phosphotransferase (EC 2.7.2.2), encoded by haxi:HAALTHF_04080n or mhyv:MHSN_01270.
Subsystem: Nitrogen metabolism

- NTP + Pyruvate <-> NDP + Phosphoenolpyruvate + H+ in the cytosol. NTP:pyruvate O2-phosphotransferase (EC 2.7.1.40), encoded by mhyv:MHSN_00220.
- (R)-S-Lactoylglutathione + H2O <-> GSH + D-Lactate + H+ in the cytosol. Glyoxalase Ii (EC 3.1.2.6), encoded by bpsi:IX83_06805.
Subsystem: Pyruvate metabolism

- 3-Methyl-2-oxobutanoate + NAD + CoA <-> Isobutyryl-CoA + NADH + CO2 in the cytosol. 3-Methyl-2-Oxobutanoate:Nad+ Oxidoreductase (Coa-Mehtylpropanoylating) (EC 1.2.1.25), no gene assigned.
Subsystem: L-valine degradation I

- H2O + 4-Hydroxyphenylacetate <-> Quinol + Acetate in the cytosol. aryl-ester hydrolase (EC 3.1.1.-, 3.1.1.2), no gene assigned.
Subsystem: Bisphenol degradation

- UDP-glucose + FRUCTOSE <-> UDP + Sucrose in the cytosol. Sucrose-Udp Glucosyltransferase (EC 2.4.1.13), no gene assigned.
Subsystem: sucrose degradation II (sucrose synthase)

- 8 NAD(P)+ + (2S)-2,3-bis{[(3R,7R,11R)-3,7,11,15-tetramethylhexadecyl]oxy}propyl phosphate <-> 2,3-Bis-O-(geranylgeranyl)glycerol 1-phosphate + 8 NADH-P-OR-NOP + 8 H+ in the cytosol. rxn46348_c (EC 1.3.1.101), no gene assigned.
- 16 Oxidized-ferredoxins + (2S)-2,3-bis{[(3R,7R,11R)-3,7,11,15-tetramethylhexadecyl]oxy}propyl phosphate <-> 16 H+ + 2,3-Bis-O-(geranylgeranyl)glycerol 1-phosphate + 16 Reduced-ferredoxins in the cytosol. rxn45744_c, no gene assigned.
Subsystem: archaetidylserine and archaetidylethanolamine biosynthesis

- 2 Fe2+ [extracellular] <-> 2 Fe2+ [cytosol]. RXN-9458.ce, no gene assigned.
Subsystem: iron reduction and absorption

- ATP + NADH <-> NADPH + ADP + H+ in the cytosol. ATP:NADH 2'-phosphotransferase (EC 2.7.1.86), no gene assigned.
Subsystem: NAD/NADH phosphorylation and dephosphorylation

- 2 H2 + 2 Oxidized-ferredoxins + NAD <-> 2 Reduced-ferredoxins + NADH + 3 H+ in the cytosol. bifurcating [FeFe] hydrogenase (EC 1.12.1.4), no gene assigned.
Subsystem: hydrogen production I

- p-Aminophenol + H2O + H+ <-> NH3 + Quinol in the cytosol. benzene-1,4-diol synthase (EC 3.5.4.-), no gene assigned.
Subsystem: 4-aminophenol degradation

- Butyryl-CoA + 2 NAD + 2 Reduced-ferredoxins <-> 2 NADH + Crotonyl-CoA + 2 Oxidized-ferredoxins in the cytosol. rxn43619_c (EC 1.3.1.109), no gene assigned.
Subsystem: pyruvate fermentation to butanoate

- Allysine + H2O + NAD(P)+ <-> 2 H+ + L-2-Aminoadipate + NADH-P-OR-NOP in the cytosol. L-Alpha-Aminoadipate Delta-Semialdehyde:Nad+ Oxidoreductase (EC 1.2.1.31), no gene assigned.
Subsystem: L-lysine degradation XI (mammalian)

- 3 H2O + H2S + 6 Oxidized-ferredoxins <-> 6 H+ + Sulfite + 6 Reduced-ferredoxins in the cytosol. SULFITE-REDUCTASE-FERREDOXIN-RXN (EC 1.8.7.1), no gene assigned.
Subsystem: assimilatory sulfate reduction II

- L-Lysine + Pyruvate <-> L-Alanine + Allysine in the cytosol. L-Lysine:Pyruvate Aminotransferase, no gene assigned.
Subsystem: L-lysine degradation IX

- NAD + CoA + 2-Oxoadipate <-> Glutaryl-CoA + NADH + CO2 in the cytosol. 2-Oxoadipate Dehydrogenase Complex (EC 1.2.4.2, 1.8.1.4, 2.3.1.61), no gene assigned.
Subsystem: Tryptophan metabolism

- Reduced-NrdH-Proteins + UDP <-> Oxidized-NrdH-Proteins + H2O + dUDP in the cytosol. RXN0-722 (EC 1.17.4.-), no gene assigned.
- 4 H+ + CDP + Oxidized-NrdH-Proteins <-> H2O + dCDP + Reduced-NrdH-Proteins in the cytosol. RIBONUCLEOSIDE-DIP-REDUCTII-RXN (EC 1.17.4.-), no gene assigned.
Subsystem: superpathway of pyrimidine deoxyribonucleotides de novo biosynthesis (E. coli)

- 4MOP + NAD + CoA <-> Isovaleryl-CoA + NADH + CO2 in the cytosol. 4-Methyl-2-Oxopentanoate:Nad+ Oxidoreductase (Coa-Mehtylpropanoylating) (EC 1.2.1.25), no gene assigned.
Subsystem: L-leucine degradation I

- CoA + 3MOP + 2 Oxidized-ferredoxins <-> 2-Methylbutyryl-CoA + CO2 + H+ + 2 Reduced-ferredoxins in the cytosol. rxn41988_c, no gene assigned.
Subsystem: L-isoleucine biosynthesis V

- H2O + ATP + 7 H+ + N2 + 6 Reduced-flavodoxins <-> ADP + Phosphate + 2 NH3 + 6 Oxidized-flavodoxins in the cytosol. Reduced Flavodoxin:Dinitrogen Oxidoreductase (Atp-Hydrolysing) (EC 1.19.6.1), no gene assigned.
Subsystem: nitrogen fixation II (flavodoxin)

- 3 H+ + H2S + L-Aspartate4-semialdehyde + 2 Reduced-ferredoxins <-> H2O + Homocysteine + 2 Oxidized-ferredoxins in the cytosol. rxn41427_c (EC 2.8.1.m), no gene assigned.
Subsystem: L-methionine biosynthesis IV (archaea)

- 2 NO <-> O2 + N2 in the cytosol. R09996, no gene assigned.
Subsystem: nitrite-dependent anaerobic methane oxidation

- 2 H2O + Acetyl-CoA -> CoA + Glyoxalate + 5 H+ in the cytosol. RXN-2802, no gene assigned.
Subsystem: formaldehyde assimilation I (serine pathway)

- Nitrite [extracellular] + Nitrate [extracellular] <-> Nitrite [cytosol] + Nitrate [cytosol]. Trans-Rxn0-239.Cp, no gene assigned.
Subsystem: nitrate reduction I (denitrification)

- dCTP + Deoxycytidine <-> H+ + dCMP + dCDP in the cytosol. Ara-C Kinase (EC 2.7.1.74), no gene assigned.
Subsystem: pyrimidine deoxyribonucleosides salvage

- H2O + 2 H+ + Citrulline <-> CO2 + NH3 + Ornithine in the cytosol. L-Citrulline N5-carbamoyldihydrolase (EC 3.5.1.20), no gene assigned.
Subsystem: L-proline biosynthesis II (from arginine)